Cardiolipin Biosynthesis CL(a-13:0/i-13:0/18:0/i-18:0) (SMP0379070)

Organism: Homo sapiens
Category: Metabolite Pathway / Metabolic

Description:
Cardiolipin (CL) is an important component of the inner mitochondrial membrane where it constitutes about 20% of the total lipid composition. It is essential for the optimal function of numerous enzymes that are involved in mitochondrial energy metabolism (Wikipedia). Cardiolipin biosynthesis occurs mainly in the mitochondria, but there also exists an alternative synthesis route for CDP-diacylglycerol that takes place in the endoplasmic reticulum. This second route may supplement this pathway. All membrane-localized enzymes are coloured dark green in the image. First, dihydroxyacetone phosphate (or glycerone phosphate) from glycolysis is used by the cytosolic enzyme glycerol-3-phosphate dehydrogenase [NAD(+)] to synthesize sn-glycerol 3-phosphate. Second, the mitochondrial outer membrane enzyme glycerol-3-phosphate acyltransferase esterifies an acyl-group to the sn-1 position of sn-glycerol 3-phosphate to form 1-acyl-sn-glycerol 3-phosphate (lysophosphatidic acid or LPA). Third, the enzyme 1-acyl-sn-glycerol-3-phosphate acyltransferase converts LPA into phosphatidic acid (PA or 1,2-diacyl-sn-glycerol 3-phosphate) by esterifying an acyl-group to the sn-2 position of the glycerol backbone. PA is then transferred to the inner mitochondrial membrane to continue cardiolipin synthesis. Fourth, magnesium-dependent phosphatidate cytidylyltransferase catalyzes the conversion of PA into CDP-diacylglycerol. Fifth, CDP-diacylglycerol--glycerol-3-phosphate 3-phosphatidyltransferase synthesizes phosphatidylglycerophosphate (PGP). Sixth, phosphatidylglycerophosphatase and protein-tyrosine phosphatase dephosphorylates PGP to form phosphatidylglycerol (PG). Last, cardiolipin synthase catalyzes the synthesis of cardiolipin by transferring a phosphatidyl group from a second CDP-diacylglycerol to PG. It requires a divalent metal cation cofactor.

Reactions among these elements:
1. Dihydroxyacetone phosphate + NADH => Glycerol 3-phosphate + NAD; catalysed by Glycerol-3-phosphate dehydrogenase [NAD(+)], cytoplasmic (GPD1)
2. Anteisotridecanoyl-CoA + Glycerol 3-phosphate => Coenzyme A + LysoPA(a-13:0/0:0); catalysed by Glycerol-3-phosphate acyltransferase (GPAM)
3. LysoPA(a-13:0/0:0) + Isotridecanoyl-CoA => PA(a-13:0/i-13:0) + Coenzyme A; catalysed by 1-Acyl-sn-glycerol-3-phosphate acyltransferase epsilon (AGPAT5)
4. Cytidine triphosphate + PA(a-13:0/i-13:0) => Pyrophosphate + CDP-DG(a-13:0/i-13:0); catalysed by Phosphatidate cytidylyltransferase 2 (CDS2)
5. CDP-DG(a-13:0/i-13:0) + Glycerol 3-phosphate => PGP(a-13:0/i-13:0) + Cytidine monophosphate; catalysed by CDP-diacylglycerol--glycerol-3-phosphate 3-phosphatidyltransferase, mitochondrial (PGS1)

Proteins:
Glycerol-3-phosphate dehydrogenase [NAD(+)], cytoplasmic (GPD1, P21695); 1-Acyl-sn-glycerol-3-phosphate acyltransferase epsilon (AGPAT5, Q9NUQ2); Phosphatidate cytidylyltransferase 2 (CDS2, O95674); CDP-diacylglycerol--glycerol-3-phosphate 3-phosphatidyltransferase, mitochondrial (PGS1, Q32NB8); Phosphatidylglycerophosphatase and protein-tyrosine phosphatase 1 (PTPMT1, Q8WUK0); Cardiolipin synthase (CRLS1, Q9UJA2); Glycerol-3-phosphate acyltransferase

Genes in the diagram:
GPAM

Metabolites:
Anteisotridecanoyl-CoA; CDP-DG(a-13:0/i-13:0); Coenzyme A; Cytidine monophosphate; Cytidine triphosphate; Dihydroxyacetone phosphate; Glycerol 3-phosphate; Hydrogen Ion; Isotridecanoyl-CoA; LysoPA(a-13:0/0:0); NAD; NADH; PA(a-13:0/i-13:0); PG(16:0/16:0); PGP(a-13:0/i-13:0); Phosphate; Pyrophosphate; Water

References:
PMID 16678169, PMID 21173190, PMID 22409430, PMID 18238778, PMID 24549054, PMID 7772607, PMID 14702039, PMID 17974005